Stanieria-Cyanosphaera (paromita98/RECONSTRUCTION-OF-GENOME-SCALE-METABOLIC-MODEL): nitrate reduction X (dissimilatory, periplasmic)
Organism: Stanieria cyanosphaera
7 reactions.

1. glycerol-3-phosphate dehydrogenase (menaquinone 7), EC 1.1.5.3
   Glycerol-3-phosphate + Menaquinone 7 → Glycerone-phosphate + mql7  (cytosol)

2. sn-glycerol 3-phosphate:ubiquinone-8 oxidoreductase, EC 1.1.5.3
   Glycerol-3-phosphate + Ubiquinone-8 → Glycerone-phosphate + Ubiquinol-8  (cytosol)

3. glycerol-3-phosphate dehydrogenase (menaquinone-8), EC 1.1.5.3
   Glycerol-3-phosphate + Menaquinone 8 → Glycerone-phosphate + Menaquinol 8  (cytosol)

4. anaerobic glycerol-3-phosphate dehydrogenase, EC 1.1.5.3
   Glycerol-3-phosphate + 2-Demethylmenaquinone 8 → Glycerone-phosphate + 2-Demethylmenaquinol 8  (cytosol)

5. glycerol-3-phosphate dehydrogenase (methylmenaquinone 7), EC 1.1.5.3
   Glycerol-3-phosphate + methylmenaquinone 7 → Glycerone-phosphate + methymenaquinol 7  (cytosol)

6. sn-glycerol 3-phosphate:ubiquinone oxidoreductase, EC 1.1.5.3
   Glycerol-3-phosphate + Q → Glycerone-phosphate + QH2  (cytosol)

7. sn-glycerol 3-phosphate:quinone oxidoreductase, EC 1.1.5.3
   Glycerol-3-phosphate + Chinone → Glycerone-phosphate + Quinol  (cytosol)